AGORA2 Campylobacter coli 7 1: Propanoate metabolism
Organism: Campylobacter coli 7 1
12 reactions and 19 genes.

reaction | equation | compartment | EC | gene rule | PMID
2-Hydroxybutyrate:NAD+ Oxidoreductase | 2-Hydroxybutyrate + Nicotinamide adenine dinucleotide <=> 2-Oxobutanoate + proton + Nicotinamide adenine dinucleotide - reduced | cytosol | 1.1.1.27 | CCO4_RS03680 | -
ATP:branched-chain-fatty-acid 1-phosphotransferase | ATP + proton + Isobutyrate, 2-Methylpropanoate <=> 2-Methylpropanoyl phosphate + ADP | cytosol | - | FOC43_RS01210 | -
3-Oxopropanoate:NADP+ oxidoreductase (decarboxylating, CoA-acetylating) | Coenzyme A + 3-oxopropanoate + Nicotinamide adenine dinucleotide phosphate <=> proton + Malonyl-CoA + Nicotinamide adenine dinucleotide phosphate - reduced | cytosol | - | WP_002780035.1 or CCO4_RS00495 | -
Malonyl CoA pyruvate carboxytransferase | Malonyl-CoA + Pyruvate <=> Acetyl-CoA + Oxaloacetate | cytosol | - | WP_002812830.1 or CCO4_RS03355 | -
2-Methylcitrate Synthase | Water + Oxaloacetate + Propanoyl-CoA => 2-methylcitrate(3-) + Coenzyme A + proton | cytosol | 2.3.3.5 | CCO4_RS05915 | -
2-methylcitrate dehydratase | 2-methylcitrate(3-) => (Z)-but-2-ene-1,2,3-tricarboxylate + Water | cytosol | 4.2.1.79 | WP_002782048.1 or WP_002813293.1 or CCO4_RS05920 | -
2-methylisocitrate dehydratase | (Z)-but-2-ene-1,2,3-tricarboxylate + Water => (2S,3R)-3-hydroxybutane-1,2,3-tricarboxylate | cytosol | 4.2.1.99 | - | -
methylisocitrate lyase | (2S,3R)-3-hydroxybutane-1,2,3-tricarboxylate <=> Pyruvate + Succinate | cytosol | 4.1.3.30 | CCO4_RS05910 or prpB | -
S 2 Methyl 3 oxopropanoyl CoA pyruvate carboxyltransferase | (S)-methylmalonyl-CoA(5-) + Pyruvate <=> Oxaloacetate + Propanoyl-CoA | cytosol | - | CCO4_RS03355 or WP_002812830.1 | -
Phosphate acetyltransferase | hydrogenphosphate + Propanoyl-CoA => Coenzyme A + Propanoyl phosphate | cytosol | 2.3.1.8 | WP_002781593.1 or CCO4_RS04270 | -
Propionate kinase | ADP + Propanoyl phosphate <=> ATP + Propionate | cytosol | 2.7.2.1 | CCO4_RS04275 or WP_002812702.1 | -
Acetate Coenzyme A Ligase (ADP-Forming) | ATP + Coenzyme A + Propionate => ADP + hydrogenphosphate + Propanoyl-CoA | cytosol | 6.2.1.13 | (WP_002779507.1 or CCO4_RS02190 or CCO4_RS05905) and unknown gene | -

Genes: CCO4_RS03680, WP_002779507.1, CCO4_RS02190, CCO4_RS05905, FOC43_RS01210, WP_002812830.1, CCO4_RS03355, WP_002782048.1, WP_002813293.1, CCO4_RS05920, CCO4_RS05910, prpB, CCO4_RS05915, WP_002780035.1, CCO4_RS00495, CCO4_RS04275, WP_002812702.1, WP_002781593.1, CCO4_RS04270